154046.226 (emmamglass/ProbioticsAndWomensHealth): Metabolism of xenobiotics by cytochrome P450
Organism: Hungatella hathewayi
21 reactions and 6 genes.
The model file names no subsystems; reactions are grouped by the subsystem or pathway that their identifiers have in BiGG, VMH, KEGG or MetaCyc, so a group may be only a fragment of its pathway.
The model names genes by KEGG entries, such as mmp:MMP0802. These are probably homologs, not this organism's own genes.

1. Trichloroethanol:NAD+ oxidoreductase (rxn32682_c), EC 1.1.1.1
   Chloral hydrate + NADH + H+ <-> Trichloroethanol + H2O + NAD  (cytosol)
   Genes: mmp:MMP0802 or bfr:BF1290 or rle:pRL100135

2. 1,2-Dihydronaphthalene-1,2-diol dehydrogenase (rxn32876_c), EC 1.3.1.20
   1,2-Dihydronaphthalene-1,2-diol + NADP -> 1,2-Naphthalenediol + NADPH + H+  (cytosol)
   Genes: ppeo:ABE82_04575 or pkb:B4V02_20495

3. glutathione-S-transferase (rxn16246_c), EC 2.5.1.18
   2,3-Epoxyaflatoxin B1 + GSH <-> Aflatoxin B1exo-8,9-epoxide-GSH  (cytosol)
   Genes: abs:AZOBR_p1130155

4. 1,1-Dichloroethylene-Epoxide:Glutathione S-(Chloroepoxyethyl)Transferase [2-(S-Glutathionyl)Acetyl-Chloride-Forming] (rxn04895_c), EC 2.5.1.18
   2,2-Dichlorooxirane + GSH <-> 2-(S-Glutathionyl)acetyl chloride + H+ + Cl-  (cytosol)
   Genes: abs:AZOBR_p1130155

5. Trichloroethene:Glutathione S-(1,2-Dichlorovinyl)Transferase (rxn04903_c), EC 2.5.1.18
   TCE + GSH <-> DCVG + H+ + Cl-  (cytosol)
   Genes: abs:AZOBR_p1130155

6. 2-(S-Glutathionyl)Acetyl-Chloride:Glutathione 2-(S-Glutathionyl)Acetyltransferase (rxn07181_c), EC 2.5.1.18
   GSH + 2-(S-Glutathionyl)acetyl chloride <-> 2-(S-Glutathionyl)acetyl glutathione + H+ + Cl-  (cytosol)
   Genes: abs:AZOBR_p1130155

7. Chloroacetyl-Chloride:Glutathione S-Chloroacetyltransferase (rxn04896_c), EC 2.5.1.18
   Chloroacetyl chloride + GSH <-> S-(2-Chloroacetyl)glutathione + H+ + Cl-  (cytosol)
   Genes: abs:AZOBR_p1130155

8. 1-Nitro-5-Hydroxy-6-Glutathionyl-5,6-Dihydronaphthalene Glutathione-Lyase (Epoxide-Forming) (rxn04832_c), EC 2.5.1.18
   1-Nitronaphthalene-5,6-oxide + GSH <-> 1-Nitro-5-hydroxy-6-glutathionyl-5,6-dihydronaphthalene  (cytosol)
   Genes: abs:AZOBR_p1130155

9. 1-Nitro-7-Hydroxy-8-Glutathionyl-7,8-Dihydronaphthalene Glutathione-Lyase (Epoxide-Forming) (rxn04830_c), EC 2.5.1.18
   1-Nitronaphthalene-7,8-oxide + GSH <-> 1-Nitro-7-hydroxy-8-glutathionyl-7,8-dihydronaphthalene  (cytosol)
   Genes: abs:AZOBR_p1130155

10. 2,3-Dihydro-2-S-Glutathionyl-3-Hydroxy Bromobenzene Glutathione-Lyase (Epoxide-Forming) (rxn04873_c), EC 2.5.1.18
   Bromobenzene-2,3-oxide + GSH <-> 2,3-Dihydro-2-S-glutathionyl-3-hydroxy bromobenzene  (cytosol)
   Genes: abs:AZOBR_p1130155

11. 7,8-dihydro-7-hydroxy-8-S-glutathionyl-benzo[a]pyrene hydrolase (rxn15652_c), EC 2.5.1.18
   Benzo[a]pyrene-cis-7,8-dihydrodiol + GSH <-> 7,8-Dihydro-7-hydroxy-8-S-glutathionyl-benzo[a]pyrene + H2O  (cytosol)
   Genes: abs:AZOBR_p1130155

12. (1S)-Hydroxy-(2S)-Glutathionyl-1,2-Dihydronaphthalene Glutathione-Lyase (Epoxide-Forming) (rxn04811_c), EC 2.5.1.18
   (1S,2R)-Naphthalene epoxide + GSH <-> (1S)-Hydroxy-(2S)-glutathionyl-1,2-dihydronaphthalene  (cytosol)
   Genes: abs:AZOBR_p1130155

13. S-(2,2-Dichloro-1-Hydroxy)Ethyl-Glutathione 2,2-Dichloroacetaldehyde-Lyase (Glutathione-Forming) (rxn04894_c), EC 2.5.1.18
   2,2-Dichloroacetaldehyde + GSH <-> S-(2,2-Dichloro-1-hydroxy)ethyl glutathione  (cytosol)
   Genes: abs:AZOBR_p1130155

14. 4,5-Dihydro-4-Hydroxy-5-S-Glutathionyl-Benzo[A]Pyrene Glutathione-Lyase (Epoxide-Forming) (rxn04886_c), EC 2.5.1.18
   Benzo[a]pyrene-4,5-oxide + GSH <-> 4,5-Dihydro-4-hydroxy-5-S-glutathionyl-benzo[a]pyrene  (cytosol)
   Genes: abs:AZOBR_p1130155

15. 2-Bromoacetaldehyde:Glutathione S-(Formylmethyl)Transferase (rxn31883_c), EC 2.5.1.18
   2-Bromoacetaldehyde + GSH <-> HBr + S-(Formylmethyl)glutathione + H+  (cytosol)
   Genes: abs:AZOBR_p1130155

16. 1,2-Dibromoethane:Glutathione Ethylenetransferase (rxn32152_c), EC 2.5.1.18
   1,2-Dibromoethane + GSH <-> Glutathione episulfonium ion + H+ + 2 HBr  (cytosol)
   Genes: abs:AZOBR_p1130155

17. (1R)-Glutathionyl-(2R)-Hydroxy-1,2-Dihydronaphthalene Glutathione-Lyase (Epoxide-Forming) (rxn04810_c), EC 2.5.1.18
   GSH + (1S,2R)-Naphthalene epoxide <-> (1R)-Glutathionyl-(2R)-hydroxy-1,2-dihydronaphthalene  (cytosol)
   Genes: abs:AZOBR_p1130155

18. 3,4-Dihydro-3-Hydroxy-4-S-Glutathionyl Bromobenzene Glutathione-Lyase (Epoxide-Forming) (rxn04872_c), EC 2.5.1.18
   Bromobenzene-3,4-oxide + GSH <-> 3,4-Dihydro-3-hydroxy-4-S-glutathionyl bromobenzene  (cytosol)
   Genes: abs:AZOBR_p1130155

19. 1-Nitro-5-Glutathionyl-6-Hydroxy-5,6-Dihydronaphthalene Glutathione-Lyase (Epoxide-Forming) (rxn04833_c), EC 2.5.1.18
   GSH + 1-Nitronaphthalene-5,6-oxide <-> 1-Nitro-5-glutathionyl-6-hydroxy-5,6-dihydronaphthalene  (cytosol)
   Genes: abs:AZOBR_p1130155

20. (1R)-Hydroxy-(2R)-Glutathionyl-1,2-Dihydronaphthalene Glutathione-Lyase (Epoxide-Forming) (rxn04809_c), EC 2.5.1.18
   (1R,2S)-Naphthalene epoxide + GSH <-> (1R)-Hydroxy-(2R)-glutathionyl-1,2-dihydronaphthalene  (cytosol)
   Genes: abs:AZOBR_p1130155

21. 1-Nitro-7-Glutathionyl-8-Hydroxy-7,8-Dihydronaphthalene Glutathione-Lyase (Epoxide-Forming) (rxn04831_c), EC 2.5.1.18
   GSH + 1-Nitronaphthalene-7,8-oxide <-> 1-Nitro-7-glutathionyl-8-hydroxy-7,8-dihydronaphthalene  (cytosol)
   Genes: abs:AZOBR_p1130155

Genes: mmp:MMP0802, bfr:BF1290, rle:pRL100135, ppeo:ABE82_04575, pkb:B4V02_20495, abs:AZOBR_p1130155